One subsystem of agita_genomic (mishakula-group/Dechloromonas_agitata_GSM), a genome-scale metabolic model of an organism or community that the file does not name: 8 reactions and 1 gene.

1. chitobiose N-acetylglucosaminohydrolase, EC 3.2.1.52, 3.2.1.29, 3.2.1.30
   H2O-c0 + Chitobiose-c0 => 2 N-Acetyl-D-glucosamine-c0  (cytosol)
   Genes: NZ_KI912532_1_2714153_2715148

2. beta-D-Galactosyl-1,4-beta-D-glucosylceramide N-acetylhexosaminohydrolase, EC 3.2.1.52, 3.2.1.29, 3.2.1.30
   H2O-c0 + GA2-c0 => N-Acetyl-D-chondrosamine-c0 + LacCer  (cytosol)
   Genes: NZ_KI912532_1_2714153_2715148

3. Trihexosylceramide N-acetylhexosaminohydrolase, EC 3.2.1.52, 3.2.1.29, 3.2.1.30
   H2O-c0 + Globoside-c0 => N-Acetyl-D-chondrosamine-c0 + Trihexosylceramide-c0  (cytosol)
   Genes: NZ_KI912532_1_2714153_2715148

4. N-Acetyl-D-galactosaminyl-(N-acetylneuraminyl)-D-galactosyl-D- glucosylceramide N-acetylhexosaminohydrolase, EC 3.2.1.52, 3.2.1.29, 3.2.1.30
   H2O-c0 + GM2 => N-Acetyl-D-chondrosamine-c0 + GM3  (cytosol)
   Genes: NZ_KI912532_1_2714153_2715148

5. chitobiose N-acetylglucosaminohydrolase, EC 3.2.1.52, 3.2.1.29, 3.2.1.30
   H2O-c0 + Chitobiose-c0 => 2 N-Acetyl-beta-D-glucosamine  (cytosol)
   Genes: NZ_KI912532_1_2714153_2715148

6. beta-D-Galactosyl-1,4-beta-D-glucosylceramide N-acetylhexosaminohydrolase, EC 3.2.1.52, 3.2.1.29, 3.2.1.30
   H2O-c0 + GA2-c0 => LacCer + N-Acetyl-beta-D-galactosamine  (cytosol)
   Genes: NZ_KI912532_1_2714153_2715148

7. Trihexosylceramide N-acetylhexosaminohydrolase, EC 3.2.1.52, 3.2.1.29, 3.2.1.30
   H2O-c0 + Globoside-c0 => Trihexosylceramide-c0 + N-Acetyl-beta-D-galactosamine  (cytosol)
   Genes: NZ_KI912532_1_2714153_2715148

8. N-Acetyl-D-galactosaminyl-(N-acetylneuraminyl)-D-galactosyl-D- glucosylceramide N-acetylhexosaminohydrolase, EC 3.2.1.52, 3.2.1.29, 3.2.1.30
   H2O-c0 + GM2 => GM3 + N-Acetyl-beta-D-galactosamine  (cytosol)
   Genes: NZ_KI912532_1_2714153_2715148

Subsystem: chitin degradation II (Vibrio)